One subsystem of AGORA2 Neisseria flavescens SK114, a genome-scale metabolic model of Neisseria flavescens SK114, version 2.01: 12 reactions and 12 genes.
Reactions are grouped by the subsystem they have in other AGORA2 strains.

- D-ribulose 5-phosphate(2-) => 3,4-dihydroxy-2-butanone 4-phosphate + Formate + H+ in the cytoplasm. 3,4-Dihydroxy-2-butanone-4-phosphate synthase (EC 4.1.99.12), encoded by 596320.3.152_6.peg. MetaNetX MNXR26412.
- 4-(1-D-Ribitylamino)-5-aminouracil + 3,4-dihydroxy-2-butanone 4-phosphate => 6,7-Dimethyl-8-(1-D-ribityl)lumazine + 2 H2O + phosphate in the cytoplasm. riboflavin synthase (EC 2.5.1.9), encoded by 596320.3.77_8.peg. MetaNetX MNXR82301.
- 2 6,7-Dimethyl-8-(1-D-ribityl)lumazine => 4-(1-D-Ribitylamino)-5-aminouracil + Riboflavin in the cytoplasm. riboflavin synthase (EC 2.5.1.9), encoded by 596320.3.200_10.peg. MetaNetX MNXR84099.
- ATP + Riboflavin => ADP + FMN + H+ in the cytoplasm. Riboflavin Kinase (EC 2.7.1.26), encoded by 596320.3.1199_17_19.peg. KEGG R00549; MetaNetX MNXR103429.
- ATP + FMN + H+ => FAD + Diphosphate in the cytoplasm. FMN Adenylyltransferase (EC 2.7.7.2), encoded by 596320.3.1199_17_19.peg. Rhea 17240; KEGG R00161; MetaNetX MNXR95501.
- GTP + 3 H2O => 2,5-Diamino-6-hydroxy-4-(5-phosphoribosylamino)-pyrimidine + Formate + 2 H+ + Diphosphate in the cytoplasm. GTP cyclohydrolase II (EC 3.5.4.25), encoded by 596320.3."1109.peg or 596320.3.152_6".peg. MetaNetX MNXR2835.
- 2,5-Diamino-6-hydroxy-4-(5-phosphoribosylamino)-pyrimidine + H2O + H+ => 5-Amino-6-(5-phosphoribosylamino)uracil + Ammonium in the cytoplasm. diaminohydroxyphosphoribosylaminopyrimidine deaminase (EC 3.5.4.26), encoded by g.2606.peg.1766 and g.2606.peg.1766. MetaNetX MNXR82287.
- 5-Amino-6-(5-phosphoribosylamino)uracil + H+ + NADPH => 5-Amino-6-(5-phosphoribitylamino)uracil + NADP+ in the cytoplasm. 5-amino-6-(5-phosphoribosylamino)uracil reductase (EC 1.1.1.193), encoded by 596320.3.901_2_5.peg. MetaNetX MNXR745.
- 5-Amino-6-(5-phosphoribitylamino)uracil + H2O => 4-(1-D-Ribitylamino)-5-aminouracil + phosphate in the cytoplasm. pyrimidine phosphatase (EC 3.1.3.-), no gene assigned. MetaNetX MNXR4352.
- GTP + 3 H2O => 2,5-Diamino-6-(ribosylamino)-4-(3H)-pyrimidinone 5-phosphate + Formate + 2 H+ + Diphosphate in the cytoplasm. GTP cyclohydrolase II (25drapp) (EC 3.5.4.25), encoded by 596320.3.peg.1109 or 596320.3.peg.152.
- 2,5-Diamino-6-(ribosylamino)-4-(3H)-pyrimidinone 5-phosphate + H2O + H+ => 5-Amino-6-(5-phosphoribosylamino)uracil + Ammonium in the cytoplasm. diaminohydroxyphosphoribosylaminopryrimidine deaminase (25drapp) (EC 3.5.4.26), encoded by 596320.3.901_2_5.peg.
- ATP + GTP => AMP + Guanosine 3-diphosphate 5-triphosphate + H+ in the cytoplasm. GTP diphosphokinase (EC 2.7.6.5), encoded by g.2606.peg.518 or g.2606.peg.466. MetaNetX MNXR69192.

Subsystem: Vitamin B2 metabolism